Citrate cycle (TCA cycle) in Carnobacterium maltaromaticum
Subsystem of Carnobacterium_maltaromaticum_A40_bc84__testmultiplegenomes.RAST.fbamodel (TheMEMOLab/SalmonMicrobialGenomeAtlas_SMGA), a genome-scale metabolic model of Carnobacterium maltaromaticum. It holds 7 reactions and 14 genes.
The model file names no subsystems; reactions are grouped by the subsystem or pathway that their identifiers have in BiGG, VMH, KEGG or MetaCyc, so a group may be only a fragment of its pathway.

- ATP + Pyruvate + H2CO3 ⇌ ADP + Phosphate + Oxaloacetate + H+ in the cytosol_0. Pyruvate:carbon-dioxide ligase (ADP-forming) (EC 6.4.1.1), encoded by Carnobacterium_maltaromaticum_A40_bc84__testmultiplegenomes.RAST.CDS.3290 or Carnobacterium_maltaromaticum_A40_bc84__testmultiplegenomes.RAST.CDS.1590 or Carnobacterium_maltaromaticum_A40_bc84__testmultiplegenomes.RAST.CDS.3291.
- H2O + Acetyl-CoA + Oxaloacetate → CoA + H+ + Citrate in the cytosol_0. acetyl CoA oxaloacetate C acetyltransferase thioester hydrolysing (EC 2.3.3.1, 2.3.3.16, 2.3.3.3), encoded by Carnobacterium_maltaromaticum_A40_bc84__testmultiplegenomes.RAST.CDS.1949 or Carnobacterium_maltaromaticum_A40_bc84__testmultiplegenomes.RAST.CDS.1582 or Carnobacterium_maltaromaticum_A40_bc84__testmultiplegenomes.RAST.CDS.1951 or Carnobacterium_maltaromaticum_A40_bc84__testmultiplegenomes.RAST.CDS.1950.
- Citrate ⇌ H2O + cis-Aconitate in the cytosol_0. citrate hydro lyase cis aconitate forming (EC 4.2.1.3, 4.2.1.4), encoded by Carnobacterium_maltaromaticum_A40_bc84__testmultiplegenomes.RAST.CDS.1581 or Carnobacterium_maltaromaticum_A40_bc84__testmultiplegenomes.RAST.CDS.1578 or Carnobacterium_maltaromaticum_A40_bc84__testmultiplegenomes.RAST.CDS.1579 or Carnobacterium_maltaromaticum_A40_bc84__testmultiplegenomes.RAST.CDS.1580.
- Isocitrate ⇌ H2O + cis-Aconitate in the cytosol_0. isocitrate hydro lyase cis aconitate forming (EC 4.2.1.3), encoded by Carnobacterium_maltaromaticum_A40_bc84__testmultiplegenomes.RAST.CDS.1581 or Carnobacterium_maltaromaticum_A40_bc84__testmultiplegenomes.RAST.CDS.1578 or Carnobacterium_maltaromaticum_A40_bc84__testmultiplegenomes.RAST.CDS.1579 or Carnobacterium_maltaromaticum_A40_bc84__testmultiplegenomes.RAST.CDS.1580.
- L-Malate ⇌ H2O + Fumarate in the cytosol_0. S malate hydro lyase fumarate forming (EC 4.2.1.2), encoded by Carnobacterium_maltaromaticum_A40_bc84__testmultiplegenomes.RAST.CDS.1234.
- NADP + Isocitrate ⇌ NADPH + H+ + Oxalosuccinate in the cytosol_0. Isocitrate:NADP+ oxidoreductase (decarboxylating) (EC 1.1.1.42), encoded by Carnobacterium_maltaromaticum_A40_bc84__testmultiplegenomes.RAST.CDS.1584 or Carnobacterium_maltaromaticum_A40_bc84__testmultiplegenomes.RAST.CDS.1583.
- H+ + Oxalosuccinate → CO2 + 2-Oxoglutarate in the cytosol_0. oxalosuccinate carboxy lyase 2 oxoglutarate forming (EC 1.1.1.42, 4.1.1.-), encoded by Carnobacterium_maltaromaticum_A40_bc84__testmultiplegenomes.RAST.CDS.1583 or Carnobacterium_maltaromaticum_A40_bc84__testmultiplegenomes.RAST.CDS.1584.

Genes: Carnobacterium_maltaromaticum_A40_bc84__testmultiplegenomes.RAST.CDS.1583, Carnobacterium_maltaromaticum_A40_bc84__testmultiplegenomes.RAST.CDS.1584, Carnobacterium_maltaromaticum_A40_bc84__testmultiplegenomes.RAST.CDS.3290, Carnobacterium_maltaromaticum_A40_bc84__testmultiplegenomes.RAST.CDS.1590, Carnobacterium_maltaromaticum_A40_bc84__testmultiplegenomes.RAST.CDS.3291, Carnobacterium_maltaromaticum_A40_bc84__testmultiplegenomes.RAST.CDS.1234, Carnobacterium_maltaromaticum_A40_bc84__testmultiplegenomes.RAST.CDS.1581, Carnobacterium_maltaromaticum_A40_bc84__testmultiplegenomes.RAST.CDS.1578, Carnobacterium_maltaromaticum_A40_bc84__testmultiplegenomes.RAST.CDS.1579, Carnobacterium_maltaromaticum_A40_bc84__testmultiplegenomes.RAST.CDS.1580, Carnobacterium_maltaromaticum_A40_bc84__testmultiplegenomes.RAST.CDS.1949, Carnobacterium_maltaromaticum_A40_bc84__testmultiplegenomes.RAST.CDS.1582, Carnobacterium_maltaromaticum_A40_bc84__testmultiplegenomes.RAST.CDS.1951, Carnobacterium_maltaromaticum_A40_bc84__testmultiplegenomes.RAST.CDS.1950